Reactions with no subsystem in Clostridium innocuum 2959
Subsystem of AGORA2 Clostridium innocuum 2959, a genome-scale metabolic model of Clostridium innocuum 2959, version 2.01. It holds 4 reactions and 17 genes.

1. ATP synthase (four protons for one ATP) (ATPS4), EC 3.6.3.14
   ADP [cytosol] + 4 proton [extracellular space] + hydrogenphosphate [cytosol] => ATP [cytosol] + Water [cytosol] + 3 proton [cytosol]
   Genes: (999413.4.peg.1292 and 999413.4.peg.1293 and 999413.4.peg.1294 and 999413.4.peg.1295 and 999413.4.peg.1296 and 999413.4.peg.1297 and 999413.4.peg.1298 and 999413.4.peg.1299) or (999413.4.peg.4231 and 999413.4.peg.4232 and 999413.4.peg.4233 and 999413.4.peg.4234 and 999413.4.peg.4235 and 999413.4.peg.4236 and 999413.4.peg.4237 and 999413.4.peg.4238)
   MetaNetX MNXR81785

2. flavin reductase (NAD) (FLVRx), EC 1.5.1.36, 1.5.1.41
   proton + Nicotinamide adenine dinucleotide - reduced + Riboflavin => Nicotinamide adenine dinucleotide + Reduced riboflavin  (cytosol)
   Genes: g.32468.CDS.1966
   MetaNetX MNXR82867

3. hydrogen:ferredoxin oxidoreductase (HYD4), EC 1.12.7.2
   Reduced ferredoxin => Oxidized ferredoxin + Hydrogen  (cytosol)

4. biomass163
   0.0079397 10-Formyltetrahydrofolate + 0.0079397 2-Demethylmenaquinone 8 + 0.0079397 5-Methyltetrahydrofolate + 0.0079397 acyl carrier protein + 0.0018061 Peptidoglycan polymer (n subunits) + 0.0079397 Adenosylcobalamin + 0.0018061 Anteisoheptadecanoyllipoteichoic acid (n=24), linked, unsubstituted + 0.0018061 Anteisoheptadecanoyllipoteichoic acid (n=24), linked, N-acetyl-D-glucosamine + 0.0018061 Anteisoheptadecanoyllipoteichoic acid (n=24), linked, D-alanine substituted + 0.0018061 Anteisoheptadecanoyllipoteichoic acid (n=24), linked, glucose substituted + 0.26756 L-alanine + 0.0079397 S-Adenosyl-L-methionine + 0.1934 L-arginine + 0.14833 L-asparagine + 0.14833 L-aspartate + 41.2914 ATP + 0.0079397 calcium(2+) + 0.0079397 Chloride + 0.0085871 cardiolipin (tetraoctadecanoyl, n-C18:0) + 0.0085871 cardiolipin (14-methyl-hexadecanoyl, anteiso-C17) + 0.0085871 cardiolipin (15-methyl-hexadecanoyl, iso-C17) + 0.0079397 Coenzyme A + 0.0079397 Co2+ + 0.026124 CTP + 0.0079397 Cu2+ + 0.056954 L-cysteine + 0.01522 dATP + 0.011655 dCTP + 0.011655 dGTP + DNA replication + 0.01522 dTTP + 0.0079397 Flavin adenine dinucleotide oxidized + 0.0079397 Fe2+ + 0.0079397 Fe3+ + 0.26101 L-glutamine + 0.26101 L-glutamate + 0.40933 Glycine + 0.0018061 glycerol teichoic acid (n=45), linked, unsubstituted + 0.0018061 glycerol teichoic acid (n=45), linked, D-ala substituted + 0.0018061 glycerol teichoic acid (n=45), linked, glucose substituted + 0.0079397 Reduced glutathione + 0.042403 GTP + 41.257 proton + 0.081948 L-histidine + 0.0018061 Isoheptadecanoyllipoteichoic acid (n=24), linked, unsubstituted + 0.0018061 Isoheptadecanoyllipoteichoic acid (n=24), linked, N-acetyl-D-glucosamine + 0.0018061 Isoheptadecanoyllipoteichoic acid (n=24), linked, D-alanine substituted + 0.0018061 Isoheptadecanoyllipoteichoic acid (n=24), linked, glucose substituted + 0.27043 L-isoleucine + 0.0079397 potassium + 0.34746 L-leucine + 0.3237 L-lysine + 0.1135 L-methionine + 0.0079397 magnesium + 0.0079397 Mn2+ + 0.0079397 Menaquinone 8 + 0.0079397 Nicotinamide adenine dinucleotide + 0.0079397 Nicotinamide adenine dinucleotide phosphate + 0.0085871 phosphatidylethanolamine (dioctadecanoyl, n-C18:0) + 0.0085871 Phosphatidylethanolamine (14-methyl-hexadecanoyl, anteiso-C17) + 0.0085871 Phosphatidylethanolamine (15-methyl-hexadecanoyl, iso-C17) + 0.0085871 Phosphatidylglycerol (dioctadecanoyl, n-C18:0) + 0.0085871 Phosphatidylglycerol (14-methyl-hexadecanoyl, anteiso-C17) + 0.0085871 Phosphatidylglycerol (15-methyl-hexadecanoyl, iso-C17) + 0.17619 L-phenylalanine + 0.0079397 Protoheme + 0.16103 L-proline + Protein biosynthesis + 0.0079397 Putrescine + 0.0079397 Pyridoxal 5-phosphate + 0.0079397 Ubiquinone-8 + 0.0079397 Riboflavin + RNA transcription + 0.21675 L-serine + 0.0079397 Siroheme + 0.0079397 sulfate + 0.0079397 Spermidine + 0.0018061 Stearoyllipoteichoic acid (n=24), linked, unsubstituted + 0.0018061 Stearoyllipoteichoic acid (n=24), linked, N-acetyl-D-glucosamine + 0.0018061 Stearoyllipoteichoic acid (n=24), linked, D-alanine substituted + 0.0018061 Stearoyllipoteichoic acid (n=24), linked, glucose substituted + 0.0018061 minor teichoic acid (acetylgalactosamine glucose phosphate, n=30) + 0.0079397 5,6,7,8-Tetrahydrofolate + 0.0079397 Thiamine diphosphate + 0.18684 L-threonine + 0.054496 L-tryptophan + 0.11104 L-tyrosine + 0.0018061 Undecaprenyl diphosphate + 0.001806 UDP-D-glucuronate + 0.028225 UTP + 0.30772 L-valine + 0.0079397 Zinc => 0.0072242 Peptidoglycan polymer (n-1 subunits) + 41.257 ADP + 0.0079397 apoprotein + Produced biomass + 0.0079397 Cobinamide + 0.0079397 5,6-Dimethylbenzimidazole + 45.354 Water + 41.2491 hydrogenphosphate + 0.1849 Diphosphate  (cytosol)